Lactobacillus sakei strain RI-499 (Tjmoutinho/Lactobacillus), a genome-scale metabolic model of Latilactobacillus sakei: subsystems with one or two reactions
The model file names no subsystems; reactions are grouped by the subsystem or pathway that their identifiers have in BiGG, VMH, KEGG or MetaCyc, so a group may be only a fragment of its pathway.

Biosynthesis of siderophore group nonribosomal peptides
- H2O + Isochorismate => Pyruvate + 2,3-Dihydroxy-2,3-dihydrobenzoate in the cytosol. Isochorismate pyruvate-hydrolase (EC 3.3.2.1), encoded by 1599__SBML_DOT@SBML_DOT__peg_._691 or 1599__SBML_DOT@SBML_DOT__peg_._955.

glycerol-3-phosphate to cytochrome bo oxidase electron transfer
- Glycerol-3-phosphate + Ubiquinone-8 => Glycerone-phosphate + Ubiquinol-8 in the cytosol. sn-glycerol 3-phosphate:ubiquinone-8 oxidoreductase (EC 1.1.5.3, 1.1.99.5), encoded by 1599__SBML_DOT@SBML_DOT__peg_._1836.
- Glycerol-3-phosphate + 2-Demethylmenaquinone 8 => Glycerone-phosphate + 2-Demethylmenaquinol 8 in the cytosol. anaerobic glycerol-3-phosphate dehydrogenase (EC 1.1.5.3, 1.1.99.5), encoded by 1599__SBML_DOT@SBML_DOT__peg_._1836.

(aminomethyl)phosphonate degradation
- H2O + PPi => 2 Phosphate + H+ in the cytosol. diphosphate phosphohydrolase (EC 3.6.1.1), encoded by 1599__SBML_DOT@SBML_DOT__peg_._1147.

Vitamin B6 metabolism
- H2O + NAD + D-Erythrose4-phosphate => NADH + 2 H+ + 4-Phosphoerythronate in the cytosol. D-erythrose 4-phosphate:NAD+ oxidoreductase (EC 1.2.1.72), encoded by 1599__SBML_DOT@SBML_DOT__peg_._1010.
- L-Glutamine + Glyceraldehyde3-phosphate + D-Ribulose5-phosphate => 3 H2O + Phosphate + Pyridoxal phosphate + L-Glutamate + H+ in the cytosol. Pyridoxal 5-phosphate synthase, no gene assigned.

beta-Alanine metabolism
- H2O + N-Acetyl-beta-alanine <=> Acetate + beta-Alanine in the cytosol. N-Acetyl-beta-alanine amidohydrolase (EC 3.5.1.21), encoded by 1599__SBML_DOT@SBML_DOT__peg_._866.

Phosphonate and phosphinate metabolism
- CTP + Ciliatine <=> PPi + H+ + CMPciliatine in the cytosol. CTP:ethanolamine-phosphate cytidylyltransferase (EC 2.7.7.14), encoded by 1599__SBML_DOT@SBML_DOT__peg_._300.

Ascorbate and aldarate metabolism
- D-Mucic acid => H2O + 5-Dehydro-4-deoxy-D-glucarate in the cytosol. galactarate hydro-lyase (5-dehydro-4-deoxy-D-glucarate-forming) (EC 4.2.1.42), encoded by 1599__SBML_DOT@SBML_DOT__peg_._407 or 1599__SBML_DOT@SBML_DOT__peg_._421.
- Phosphate + H+ + GDP-L-galactose <=> GDP + L-Galactose 1-phosphate in the cytosol. rxn07493 (EC 2.7.7.-, 2.7.7.69), encoded by 1599__SBML_DOT@SBML_DOT__peg_._1115.

Taurine and hypotaurine metabolism
- ATP + Acetate <=> ADP + Acetylphosphate in the cytosol. ATP:acetate phosphotransferase (EC 2.7.2.1, 2.7.2.15), encoded by 1599__SBML_DOT@SBML_DOT__peg_._1339 or 1599__SBML_DOT@SBML_DOT__peg_._1907 or 1599__SBML_DOT@SBML_DOT__peg_._76.
- Phosphate + Acetyl-CoA <=> CoA + Acetylphosphate in the cytosol. acetyl-CoA:phosphate acetyltransferase (EC 2.3.1.8), encoded by 1599__SBML_DOT@SBML_DOT__peg_._1920.

Inositol phosphate metabolism
- H2O + Inositol 1-phosphate => Phosphate + L-Inositol in the cytosol. 1D-myo-Inositol 1-phosphate phosphohydrolase (EC 3.1.3.25), encoded by 1599__SBML_DOT@SBML_DOT__peg_._1038.
- H2O + Inositol 4-phosphate => Phosphate + L-Inositol in the cytosol. 1D-myo-Inositol 4-phosphate phosphohydrolase (EC 3.1.3.25), encoded by 1599__SBML_DOT@SBML_DOT__peg_._1038.

pyruvate fermentation to opines
- H2O + NAD + beta-Alanopine <=> NADH + Pyruvate + H+ + beta-Alanine in the cytosol. N-(D-1-carboxyethyl)-beta-alanine:NAD+ oxidoreductase (beta-alanine-forming) (EC 1.5.1.26), encoded by 1599__SBML_DOT@SBML_DOT__peg_._1119 or 1599__SBML_DOT@SBML_DOT__peg_._72.

Phenylalanine metabolism
- NAD + CoA + Acetaldehyde <=> NADH + Acetyl-CoA + H+ in the cytosol. acetaldehyde:NAD+ oxidoreductase (CoA-acetylating) (EC 1.2.1.10), encoded by 1599__SBML_DOT@SBML_DOT__peg_._228.

Fatty Acid Degradation
- 2 Acetyl-CoA <=> CoA + Acetoacetyl-CoA in the cytosol. Acetyl-CoA:acetyl-CoA C-acetyltransferase (EC 2.3.1.9), encoded by 1599__SBML_DOT@SBML_DOT__peg_._399 or 1599__SBML_DOT@SBML_DOT__peg_._399.
- NAD + 1-Alcohol <=> NADH + H+ + RCHO in the cytosol. primary_alcohol:NAD+ oxidoreductase (EC 1.1.1.1, 1.1.1.71), encoded by 1599__SBML_DOT@SBML_DOT__peg_._113 or 1599__SBML_DOT@SBML_DOT__peg_._1616 or 1599__SBML_DOT@SBML_DOT__peg_._228 or 1599__SBML_DOT@SBML_DOT__peg_._854.

L-proline biosynthesis II (from arginine)
- H2O + 2 H+ + Citrulline <=> CO2 + NH3 + Ornithine in the cytosol. L-Citrulline N5-carbamoyldihydrolase (EC 3.5.1.20), encoded by 1599__SBML_DOT@SBML_DOT__peg_._1878.

poly(ribitol phosphate) wall teichoic acid biosynthesis I (B. subtilis)
- UDP-N-acetyl-D-mannosamine + Undecaprenyl diphospho N-acetyl-glucosamine <=> UDP + N-Acetyl-beta-D-mannosaminyl-1,4-N-acetyl-D- glucosaminyldiphosphoundecaprenol in the cytosol. UDP-N-acetyl-D-mannosamine:N-acetyl-beta-D-glucosaminyldiphosphoundecaprenol beta-1,4-N-acetylmannosaminyltransferase (EC 2.4.1.187), encoded by 1599__SBML_DOT@SBML_DOT__peg_._491.

Steroid biosynthesis
- S-Adenosyl-L-methionine + Cycloartenol <=> S-Adenosyl-homocysteine + H+ + 24-Methylenecycloartanol in the cytosol. rxn07312 (EC 2.1.1.41), encoded by 1599__SBML_DOT@SBML_DOT__peg_._1118.
- S-Adenosyl-L-methionine + Zymosterol <=> S-Adenosyl-homocysteine + H+ + Fecosterol in the cytosol. S-Adenosyl-L-methionine:zymosterol C-methyltransferase (EC 2.1.1.41), encoded by 1599__SBML_DOT@SBML_DOT__peg_._1118.

fructan biosynthesis
- 2 Sucrose <=> D-Glucose + 1F-beta-D-Fructosylsucrose in the cytosol. sucrose:sucrose 1'-beta-D-fructosyltransferase (EC 2.4.1.99), encoded by 1599__SBML_DOT@SBML_DOT__peg_._490.

glycerol degradation I
- Glycerol [cytosol] <=> Glycerol [extracellular]. glycerol transport in/out via diffusion reversible, encoded by 1599__SBML_DOT@SBML_DOT__peg_._1482 or 1599__SBML_DOT@SBML_DOT__peg_._1502 or 1599__SBML_DOT@SBML_DOT__peg_._1835.

citrate lyase activation
- ATP + Dephospho-CoA <=> Adenine + 2'-(5''-triphosphoribosyl)-3'-dephospho-CoA in the cytosol. ATP:3'-dephospho-CoA 5-triphosphoribosyltransferase (EC 2.4.2.52, 2.7.8.25), encoded by 1599__SBML_DOT@SBML_DOT__peg_._754.

Sphingolipid metabolism
- Neu5Ac + Cerebroside <=> H2O + GM4 in the cytosol. Acylneuraminyl hydrolase (EC 3.2.1.18), encoded by 1599__SBML_DOT@SBML_DOT__peg_._1499.

Clavulanic acid biosynthesis
- L-Arginine + Glyceraldehyde3-phosphate <=> Phosphate + H+ + L-N2-(2-Carboxyethyl)arginine in the cytosol. rxn03762 (EC 2.5.1.66), encoded by 1599__SBML_DOT@SBML_DOT__peg_._36 or 1599__SBML_DOT@SBML_DOT__peg_._764.

Riboflavin metabolism
- ATP + Riboflavin <=> ADP + FMN + H+ in the cytosol. ATP:riboflavin 5'-phosphotransferase (EC 2.7.1.26), encoded by 1599__SBML_DOT@SBML_DOT__peg_._1574 and 1599__SBML_DOT@SBML_DOT__peg_._1574.
- ATP + FMN => PPi + FAD in the cytosol. ATP:FMN adenylyltransferase (EC 2.7.7.2), encoded by 1599__SBML_DOT@SBML_DOT__peg_._1574 and 1599__SBML_DOT@SBML_DOT__peg_._1574.

Carbon fixation in photosynthetic organisms
- Sedoheptulose 1,7-bisphosphate <=> Glycerone-phosphate + D-Erythrose4-phosphate in the cytosol. Sedoheptulose 1,7-bisphosphate D-glyceraldehyde-3-phosphate-lyase (EC 4.1.2.-, 4.1.2.13), encoded by 1599__SBML_DOT@SBML_DOT__peg_._448.
- Phosphate + D-fructose-6-phosphate => H2O + Acetylphosphate + D-Erythrose4-phosphate in the cytosol. D-fructose-6-phosphate D-erythrose-4-phosphate-lyase (adding phosphate; acetyl-phosphate-forming) (EC 4.1.2.22), encoded by 1599__SBML_DOT@SBML_DOT__peg_._566.

Synthesis and degradation of ketone bodies
- H2O + Acetyl-CoA + Acetoacetyl-CoA => CoA + H+ + HMG-CoA in the cytosol. acetyl-CoA:acetoacetyl-CoA C-acetyltransferase (thioester-hydrolysing, carboxymethyl-forming) (EC 2.3.3.10, 4.1.3.5), encoded by 1599__SBML_DOT@SBML_DOT__peg_._397.

Ether lipid metabolism
- CMP + 2 H+ + Plasmenylethanolamine <=> CDPethanolamine + 1-Alkenyl-2-acylglycerol in the cytosol. rxn07261 (EC 2.7.8.1), encoded by 1599__SBML_DOT@SBML_DOT__peg_._1740.
- CDPethanolamine + 1-Alkyl-2-acylglycerol <=> CMP + 2 H+ + 1-Alkyl-2-acylglycerophosphoethanolamine in the cytosol. CDPethanolamine:1-alkyl-2-acylglycerol ethanolaminephosphotransferase (EC 2.7.8.1), encoded by 1599__SBML_DOT@SBML_DOT__peg_._1740.

Lipoic acid metabolism
- ATP + Lipoate <=> PPi + Lipoyl-AMP in the cytosol. ATP:lipoate adenylyltransferase (EC 2.7.7.63), encoded by 1599__SBML_DOT@SBML_DOT__peg_._1191.

succinoglycan biosynthesis
- UDP-galactose + Undecaprenylphosphate <=> UMP + alpha-D-Galactosyl-diphosphoundecaprenol in the cytosol. UDP galactose:undecaprenyl-phosphate galactose phosphotransferase (EC 2.7.8.6), encoded by 1599__SBML_DOT@SBML_DOT__peg_._430.

superoxide radicals degradation
- 2 H+ + 2 O2- => O2 + H2O2 in the cytosol. Superoxide:superoxide oxidoreductase (EC 1.15.1.1), encoded by 1599__SBML_DOT@SBML_DOT__peg_._628.

superpathway of chorismate metabolism
- H2O + GTP => Formate + H+ + 7,8-Dihydroneopterin 3'-triphosphate in the cytosol. GTP 7,8-8,9-dihydrolase (EC 3.5.4.16), encoded by 1599__SBML_DOT@SBML_DOT__peg_._1223 or (1599__SBML_DOT@SBML_DOT__peg_._1674 or 1599__SBML_DOT@SBML_DOT__peg_._78).
- 1-4-Dihydroxy-2-naphthoate + Farnesylfarnesylgeraniol => CO2 + PPi + 2-Demethylmenaquinol 8 in the cytosol. 1,4-dihydroxy-2-naphthoate octaprenyltransferase (EC 2.5.1.74), no gene assigned.

Lysine degradation
- 2-Oxo-6-aminocaproate => H2O + H+ + delta1-Piperideine-2-carboxylate in the cytosol. 6-Amino-2-oxohexanoate cyclation, no gene assigned.
- H2O + NADP + Lysopine <=> NADPH + Pyruvate + L-Lysine + H+ in the cytosol. N2-(D-1-carboxylethyl)-L-lysine:NADP+ oxidoreductase (L-lysine-forming) (EC 1.5.1.16), encoded by 1599__SBML_DOT@SBML_DOT__peg_._864.

Chloroalkane and chloroalkene degradation
- NAD + trans-3-Chloro-2-propene-1-ol <=> NADH + H+ + 3-Chloroallyl aldehyde in the cytosol. trans-3-Chloro-2-propene-1-ol:NAD+ oxidoreductase (EC 1.1.1.1), encoded by 1599__SBML_DOT@SBML_DOT__peg_._113 or 1599__SBML_DOT@SBML_DOT__peg_._1616 or 1599__SBML_DOT@SBML_DOT__peg_._228 or 1599__SBML_DOT@SBML_DOT__peg_._854.
- NAD + cis-3-Chloro-2-propene-1-ol <=> NADH + H+ + cis-3-Chloroallyl aldehyde in the cytosol. cis-3-Chloro-2-propene-1-ol:NAD+ oxidoreductase (EC 1.1.1.1), encoded by 1599__SBML_DOT@SBML_DOT__peg_._113 or 1599__SBML_DOT@SBML_DOT__peg_._1616 or 1599__SBML_DOT@SBML_DOT__peg_._228 or 1599__SBML_DOT@SBML_DOT__peg_._854.

Flavone and flavonol biosynthesis
- S-Adenosyl-L-methionine + Apigenin <=> S-Adenosyl-homocysteine + H+ + Acacetin in the cytosol. S-Adenosyl-L-methionine:5,7,4'-trihydroxyflavone 4'-O-methyltransferase (EC 2.1.1.75), encoded by 1599__SBML_DOT@SBML_DOT__peg_._1285.

rubber biosynthesis
- Isopentenyldiphosphate + Farnesyldiphosphate => PPi + H+ + trans,trans,cis-Geranylgeranyl diphosphate in the cytosol. Farnesyl diphosphate:Isopentenyl diphosphate farnesyl cistransferase (EC 2.5.1.-), encoded by 1599__SBML_DOT@SBML_DOT__peg_._1373.

Nitrogen metabolism
- H2O + NADP + Nitrite <=> NADPH + H+ + Nitrate in the cytosol. nitrite:NADP+ oxidoreductase (EC 1.7.1.2, 1.7.1.3), encoded by 1599__SBML_DOT@SBML_DOT__peg_._626.

sophoraflavanone G biosynthesis
- DMAPP + Leachianone G <=> PPi + H+ + Sophoraflavanone G in the cytosol. dimethylallyl-diphosphate:leachianone-G 2''-dimethylallyltransferase (EC 2.5.1.71), encoded by 1599__SBML_DOT@SBML_DOT__peg_._1181.

Naphthalene degradation
- NAD + (2-Naphthyl)methanol <=> NADH + H+ + 2-Naphthaldehyde in the cytosol. (2-naphthyl)methanol:NAD+ oxidoreductase (EC 1.1.1.1), encoded by 1599__SBML_DOT@SBML_DOT__peg_._113 or 1599__SBML_DOT@SBML_DOT__peg_._1616 or 1599__SBML_DOT@SBML_DOT__peg_._228 or 1599__SBML_DOT@SBML_DOT__peg_._854.
- NAD + 1-Naphthalenemethanol <=> NADH + H+ + 1-Naphthaldehyde in the cytosol. 1-hydroxymethylnaphthalene:NAD+ oxidoreductase (EC 1.1.1.1), encoded by 1599__SBML_DOT@SBML_DOT__peg_._113 or 1599__SBML_DOT@SBML_DOT__peg_._1616 or 1599__SBML_DOT@SBML_DOT__peg_._228 or 1599__SBML_DOT@SBML_DOT__peg_._854.

heterolactic fermentation
- NAD + 6-Phospho-D-gluconate <=> NADH + CO2 + D-Ribulose5-phosphate in the cytosol. rxn11040 (EC 1.1.1.343, 1.1.1.44), encoded by 1599__SBML_DOT@SBML_DOT__peg_._294 or 1599__SBML_DOT@SBML_DOT__peg_._558.

ATP biosynthesis
- ADP [cytosol] + Phosphate [cytosol] + 4 H+ [extracellular] <=> H2O [cytosol] + ATP [cytosol] + 3 H+ [cytosol]. F(1)-ATPase (EC 3.6.3.14, 7.1.2.2), encoded by 1599__SBML_DOT@SBML_DOT__peg_._758 and 1599__SBML_DOT@SBML_DOT__peg_._759 and 1599__SBML_DOT@SBML_DOT__peg_._760 and 1599__SBML_DOT@SBML_DOT__peg_._761 and 1599__SBML_DOT@SBML_DOT__peg_._762.

Geraniol degradation
- 3-Hydroxy-3-(4-methylpent-3-en-1-yl)glutaryl-CoA <=> Acetate + 7-Methyl-3-oxo-6-octenoyl-CoA in the cytosol. 3-hydroxy-3-(4-methylpent-3-en-1-yl)glutaryl-CoA acetate-lyase (7-methyl-3-oxooct-6-enoyl-CoA-forming) (EC 4.1.3.26, 4.1.3.4), encoded by 1599__SBML_DOT@SBML_DOT__peg_._48.

D-Alanine metabolism
- L-Alanine <=> D-Alanine in the cytosol. alanine racemase (EC 5.1.1.1), encoded by 1599__SBML_DOT@SBML_DOT__peg_._21 or 1599__SBML_DOT@SBML_DOT__peg_._1685.
- ATP + 2 D-Alanine => ADP + Phosphate + H+ + Ala-Ala in the cytosol. D-AlanineD-Alanine ligase (ADP-forming) (EC 6.3.2.4), no gene assigned.

Lipopolysaccharide biosynthesis
- CTP + KDO => PPi + H+ + CMP-KDO in the cytosol. CTP:3-deoxy-D-manno-octulosonate cytidylyltransferase (EC 2.7.7.38), encoded by 1599__SBML_DOT@SBML_DOT__peg_._1374.

aerobic respiration I (cytochrome c)
- NADH + H+ + Ubiquinone-8 => NAD + Ubiquinol-8 in the cytosol. dihydronicotinamide adenine dinucleotide-coenzyme Q reductase (EC 1.6.5.2, 1.6.5.3, 1.6.5.9), encoded by 1599__SBML_DOT@SBML_DOT__peg_._1458 or 1599__SBML_DOT@SBML_DOT__peg_._1860.

Carotenoid biosynthesis
- Violaxanthin <=> Neoxanthin in the cytosol. violaxanthin-neoxanthin isomerase (epoxide-opening) (EC 5.3.99.9), encoded by 1599__SBML_DOT@SBML_DOT__peg_._1686 or 1599__SBML_DOT@SBML_DOT__peg_._1898.
- 9'-cis-Neoxanthin <=> 9-cis-Violaxanthin in the cytosol. violaxanthin-neoxanthin isomerase (epoxide-opening) (EC 5.3.99.9), encoded by 1599__SBML_DOT@SBML_DOT__peg_._1686 or 1599__SBML_DOT@SBML_DOT__peg_._1898.

Cyanoamino acid metabolism
- (Z)-Phenylacetaldehyde oxime <=> H2O + Benzyl cyanide in the cytosol. (Z)-phenylacetaldehyde-oxime hydro-lyase (EC 4.99.1.7), encoded by 1599__SBML_DOT@SBML_DOT__peg_._21.

Metabolism of xenobiotics by cytochrome P450
- NADH + H+ + Chloral hydrate <=> H2O + NAD + Trichloroethanol in the cytosol. Trichloroethanol:NAD+ oxidoreductase (EC 1.1.1.1), encoded by 1599__SBML_DOT@SBML_DOT__peg_._113 or 1599__SBML_DOT@SBML_DOT__peg_._1616 or 1599__SBML_DOT@SBML_DOT__peg_._228 or 1599__SBML_DOT@SBML_DOT__peg_._854.

Glycosphingolipid biosynthesis - ganglio series
- CMP-N-acetylneuraminate + GM3 <=> CMP + H+ + GD3 in the cytosol. CMP-N-acetylneuraminate:alpha-N-acetylneuraminyl-2,3-beta-D-galactoside alpha-2,8-N-acetylneuraminyltransferase (EC 2.4.99.8), encoded by 1599__SBML_DOT@SBML_DOT__peg_._1808.

Benzoate degradation
- H+ + 4-Carboxymuconolactone => CO2 + 3-oxoadipate-enol-lactone in the cytosol. 4-Carboxymuconolactone carboxy-lyase (EC 4.1.1.44), encoded by 1599__SBML_DOT@SBML_DOT__peg_._1445.
- H2O + NADP + CO2 + Quinol => NADPH + O2 + 2 H+ + 4-Hydroxybenzoate in the cytosol. 4-hydroxybenzoate,NADPH:oxygen oxidoreductase (1-hydroxylating, decarboxylating) (EC 1.14.13.64), no gene assigned.

Zeatin biosynthesis
- ATP + DMAPP <=> PPi + H+ + Isopentenyl-ATP in the cytosol. 2-Isopentenyl-diphosphate:ATP delta2-isopentenyltransferase (EC 2.5.1.-, 2.5.1.112), encoded by 1599__SBML_DOT@SBML_DOT__peg_._1225.
- ADP + DMAPP <=> PPi + H+ + Isopentenyl-ADP in the cytosol. 2-Isopentenyl-diphosphate:ADP delta2-isopentenyltransferase (EC 2.5.1.-, 2.5.1.112), encoded by 1599__SBML_DOT@SBML_DOT__peg_._1225.

Drug metabolism - other enzymes
- PRPP + 5-FU <=> PPi + 5-Fluorouridine monophosphate in the cytosol. 5-fluorouridine monophosphate:diphosphate phospho-alpha-D-ribosyl-transferase (EC 2.4.2.10), encoded by 1599__SBML_DOT@SBML_DOT__peg_._1826.
- H2O + H+ + 5'-Deoxy-5-fluorocytidine <=> NH3 + Doxifluridine in the cytosol. 5'-deoxy-5-fluorocytidine aminohydrolase (EC 3.5.4.5), encoded by 1599__SBML_DOT@SBML_DOT__peg_._1811.

C5-Branched dibasic acid metabolism
- CO2 + 2-Oxobutyrate <=> H+ + Methyloxaloacetate in the cytosol. methyloxaloacetate carboxy-lyase (2-oxobutanoate-forming) (EC 4.1.1.3), encoded by 1599__SBML_DOT@SBML_DOT__peg_._837.

Tyrosine metabolism
- O2 + 2 p-hydroxyphenylpyruvate <=> 2 CO2 + 2 4-Hydroxyphenylacetate in the cytosol. 4-Hydroxyphenylpyruvate:oxygen oxidoreductase (decarboxylating) (EC 1.2.3.13), encoded by 1599__SBML_DOT@SBML_DOT__peg_._1447 or 1599__SBML_DOT@SBML_DOT__peg_._934.
- NAD + 3,4-Dihydroxyphenylethyleneglycol <=> NADH + H+ + 3,4-Dihydroxymandelaldehyde in the cytosol. 3,4-Dihydroxyphenylethyleneglycol:NAD+ oxidoreductase (EC 1.1.1.1), encoded by 1599__SBML_DOT@SBML_DOT__peg_._113 or 1599__SBML_DOT@SBML_DOT__peg_._1616 or 1599__SBML_DOT@SBML_DOT__peg_._228 or 1599__SBML_DOT@SBML_DOT__peg_._854.

sedoheptulose bisphosphate bypass
- ATP + Sedoheptulose7-phosphate <=> ADP + H+ + Sedoheptulose 1,7-bisphosphate in the cytosol. ATP:Sedoheptulose 7-phosphate 1-phosphotransferase (EC 2.7.1.11), encoded by 1599__SBML_DOT@SBML_DOT__peg_._1086 or 1599__SBML_DOT@SBML_DOT__peg_._879.

pentose phosphate pathway (oxidative branch) I
- NADP + D-glucose-6-phosphate <=> NADPH + H+ + 6-phospho-D-glucono-1-5-lactone in the cytosol. D-glucose-6-phosphate:NADP+ 1-oxidoreductase (EC 1.1.1.363, 1.1.1.49), encoded by 1599__SBML_DOT@SBML_DOT__peg_._226.

Monoterpenoid biosynthesis
- H2O + Geranyldiphosphate <=> PPi + H+ + Linalool in the cytosol. geranyl-diphosphate diphosphate-lyase [(3R)-linalool-forming] (EC 4.2.3.26), encoded by 1599__SBML_DOT@SBML_DOT__peg_._730.

superpathway of pentose and pentitol degradation
- D-Arabinonate <=> H2O + 2-Dehydro-3-deoxy-D-xylonate in the cytosol. D-Arabinonate hydro-lyase (EC 4.2.1.5), encoded by 1599__SBML_DOT@SBML_DOT__peg_._526.

enterobacterial common antigen biosynthesis
- UDP-N-acetylglucosamine + Undecaprenylphosphate => UMP + Undecaprenyl diphospho N-acetyl-glucosamine in the cytosol. UDP-N-acetyl-D-glucosamine:undecaprenyl-phosphate N-acetyl-D-glucosamine phosphotransferase (EC 2.7.8.33), no gene assigned.

L-leucine degradation I
- NAD + CoA + 4MOP => NADH + CO2 + Isovaleryl-CoA in the cytosol. 4-methyl-2-oxopentanoate:NAD+ oxidoreductase (CoA-mehtylpropanoylating) (EC 1.2.1.25), no gene assigned.

glycine betaine biosynthesis IV (from glycine)
- S-Adenosyl-homocysteine + H+ + Dimethylglycine => S-Adenosyl-L-methionine + Sarcosine in the cytosol. S-adenosyl-L-methionine:sarcosine N-methyltransferase (EC 2.1.1.-, 2.1.1.156, 2.1.1.157), no gene assigned.